2026097.4 (emmamglass/bacterialvaginosis_interactions): Reactions with no subsystem
Organism: Bifidobacteriaceae bacterium VN002
90 reactions and 43 genes.
Gene identifiers with a prefix, such as azt:TSH58p_03810, appear to be sequence matches in KEGG and can belong to other species.

1. ATP:adenylylsulfate 3'-phosphotransferase (rxn03372_c), EC 2.7.1.25
   Adenylylselenate + ATP ⇌ 3'-Phosphoadenylylselenate + ADP + H+  (cytosol)
   Genes: azt:TSH58p_03810 or gak:X907_0578 or rpe:RPE_1761 or pmob:HG718_01310 or abq:ABAZ39_06030

2. Alpha-Amylase, Amy3, Putative / 1,4-Alpha-D-Glucan Glucanohydrolase, Putative (rxn31228_c), EC 3.2.1.1
   Starch ⇌ Dextrin  (cytosol)
   Genes: gvg:HMPREF0421_20243 or gvg:HMPREF0421_20579

3. O3-Acetyl-L-serine acetate-lyase (adding hydrogen sulfide) (rxn33241_c), EC 2.5.1.47, 2.5.1.49
   H2S2O3 + O-Acetyl-L-serine + trdrd ⇌ Acetate + Sulfite + L-Cysteine + H+ + trdox  (cytosol)
   Genes: pfla:Pflav_073950 or gvg:HMPREF0421_21031

4. Hydrogen Sulfide Nadp Oxidoreductase (rxn31408_c)
   3 H2O + NADP + H2S ⇌ NADPH + 5 H+ + Sulfite  (cytosol)

5. Amp,Sulfite:Thioredoxin-Disulfide Oxidoreductase(Adenosine-5'-Phosphosulfate-Forming) (rxn05256_c), EC 1.8.4.10
   APS + trdrd ⇌ AMP + H+ + Sulfite + trdox  (cytosol)

6. Protein biosynthesis (protein_rxn)
   0.5 L-Asparagine + 0.05 L-Histidine + 0.5 L-Alanine + 0.25 L-Arginine + 0.5 L-Aspartate + 0.05 L-Cysteine + 0.25 L-Glutamine + 0.5 L-Glutamate + 0.5 Glycine + 0.5 L-Isoleucine + 0.5 L-Leucine + 0.5 L-Lysine + 0.25 L-Methionine + 0.5 L-Phenylalanine + 0.25 L-Proline + 0.5 L-Serine + 0.5 L-Threonine + 0.05 L-Tryptophan + 0.25 L-Tyrosine + 0.5 L-Valine + H2O + 20 ATP → Protein biosynthesis + 20 ADP + 20 Phosphate  (cytosol)

7. Biomass Reaction (biomass_GmPos)
   0.4 Protein biosynthesis + 0.15 RNA transcription + 0.05 DNA replication + 0.05 Lipid + 0.2 Cell Wall polymer + 0.2 Cofactor Pool + 20 H2O + 20 ATP → Biomass + 20 ADP + 20 Phosphate  (cytosol)

8. biotin synthase (ala-L producing) (rxn10089_c)
   L-Cysteine + Dethiobiotin → L-Alanine + 2 H+ + BIOT  (cytosol)

9. N-Acetylmuramoyl-Ala amidohydrolase (rxn02875_c), EC 3.5.1.28
   N-Acetylmuramoyl-Ala + H2O ⇌ N-Acetyl-D-muramoate + L-Alanine  (cytosol)
   Genes: aft:BBF96_05200 or lpar:FAM21731_01288 or cth:Cthe_0605 or aur:HMPREF9243_1865

10. aminopeptidase (ala-leu) (rxn30240_c)
   L-ala-L-leu + H2O ⇌ L-Alanine + L-Leucine  (cytosol)

11. aminopeptidase (met-ala) (rxn30247_c)
   L-met-L-ala + H2O ⇌ L-Alanine + L-Methionine  (cytosol)

12. aminopeptidase (ala-gln) (rxn30241_c)
   L-ala-L-gln + H2O ⇌ L-Alanine + L-Glutamine  (cytosol)

13. aminopeptidase (ala-his) (rxn30239_c)
   L-ala-L-his + H2O ⇌ L-Alanine + L-Histidine  (cytosol)

14. Cofactor Pool (cofactor_rxn)
   0.005 Mn2+ + 0.005 Na+ + 0.005 Ca2+ + 0.005 Fe2+ + 0.005 K+ + 0.005 BIOT + 0.005 PAN + 0.005 Pyridoxol + 0.005 Folate + 0.005 Nicotinamide + 0.005 ABEE + 0.005 Riboflavin + 0.005 Thiamin + 0.005 Co2+ + 0.005 Mg + 0.005 Cl- + 0.005 Acetyl-CoA + 0.0005 CoA + 0.0005 FAD + 0.005 NAD + 0.005 NADH + 0.005 NADP + 0.005 NADPH + 0.005 ATP + 0.005 ADP + 0.5 Phosphate + 0.005 PPi + 0.005 GTP + 0.005 GDP → Cofactor Pool  (cytosol)

15. ATP:N-acetyl-D-glucosamine 1-phosphotransferase (rxn15882_c), EC 2.7.1.162
   N-Acetyl-beta-D-glucosamine + ATP ⇌ 2-acetamido-2-deoxy-1-O-phosphonato-alpha-D-glucopyranose + ADP + H+  (cytosol)
   Genes: cgrn:4412665_01849 or mro:MROS_1678

16. Os03g0599800 protein (rxn21936_c), EC 5.4.99.30
   UDP-L-arabinofuranose ⇌ UDP-L-arabinose  (cytosol)
   Genes: lacy:A4V08_23345 or gvg:HMPREF0421_20414

17. Glucose 6-Phosphate Dehydrogenase (G6P-A) (rxn35355_c), EC 1.1.1.49
   NADP + 6-O-phosphonato-alpha-D-glucopyranose ⇌ NADPH + H+ + 6-phospho-D-glucono-1-5-lactone  (cytosol)
   Genes: gvg:HMPREF0421_21326

18. R05617_c (rxn31476_c)
   14 Farnesylfarnesylgeraniol + 37 1-4-Dihydroxy-2-naphthoate ⇌ 27 CO2 + 14 PPi + 135 H+ + 47 2dmmq7  (cytosol)
   Genes: gvh:HMPREF9231_0993

19. Pled (rxn26310_c), EC 2.7.7.65
   2 GTP ⇌ cdiGMP + 2 PPi + 2 H+  (cytosol)
   Genes: acp:A2cp1_0458 or dto:TOL2_C38020 or cap:CLDAP_13880 or pcay:FRD00_28285 or bmx:BMS_2753 or mbu:Mbur_1899

20. Monocarboxylic acid amide amidohydrolase (rxn06522_c), EC 3.5.1.4
   Monocarboxylic acid amide + H2O ⇌ Carboxylic acid + NH3  (cytosol)
   Genes: lagg:B0E33_10030 or vei:Veis_0353

21. Se-Adenosylselenohomocysteine hydrolase (rxn03378_c), EC 3.3.1.1
   Se-Adenosylselenohomocysteine + H2O ⇌ Selenohomocysteine + Adenosine  (cytosol)
   Genes: gvg:HMPREF0421_20382

22. dTDPglucose 4-epimerase (rxn32605_c), EC 5.1.3.2
   dTDPglucose ⇌ dTDP-galactose  (cytosol)
   Genes: con:TQ29_09885 or gva:HMPREF0424_1119

23. Atp:L-Selenomethione S-Adenosyltransferase (rxn03264_c), EC 2.5.1.6
   H2O + ATP + Selenomethionine ⇌ Se-Adenosylselenomethionine + Phosphate + PPi + H+  (cytosol)
   Genes: gvh:HMPREF9231_0802

24. CTP:tRNA cytidylyltransferase (rxn16221_c), EC 2.7.7.72
   tRNA with a 3' cytidine + CTP ⇌ tRNA with a 3' CC + PPi + H+  (cytosol)
   Genes: scd:Spica_1403

25. ATP:tRNA adenylyltransferase (rxn16223_c), EC 2.7.7.72
   tRNA with a 3' CC + ATP ⇌ tRNA with a 3' CCA end + PPi + H+  (cytosol)
   Genes: scd:Spica_1403

26. biotin carboxylase (rxn34708_c), EC 6.3.4.14
   ATP + H2CO3 + Holo-[carboxylase] ⇌ Carboxybiotin-carboxyl-carrier protein + ADP + Phosphate + H+  (cytosol)
   Genes: gvg:HMPREF0421_21230

27. (S)-2-Acetolactate pyruvate-lyase (carboxylating) (rxn34626_c), EC 2.2.1.6
   2-Hydroxyethyl-ThPP + Pyruvate ⇌ (2S)-2-hydroxy-2-methyl-3-oxobutanoate + TPP  (cytosol)
   Genes: gvg:HMPREF0421_20896

28. (S)-2-Aceto-2-hydroxybutanoate pyruvate-lyase (carboxylating) (rxn31792_c), EC 2.2.1.6
   2-Oxobutyrate + 2-Hydroxyethyl-ThPP ⇌ 2-Aceto-2-hydroxybutanoate + TPP  (cytosol)
   Genes: gvg:HMPREF0421_20896

29. 2-Acetolactate pyruvate-lyase (carboxylating) (rxn33391_c), EC 2.2.1.6
   Pyruvate + 2-Hydroxyethyl-ThPP ⇌ TPP + ALCTT  (cytosol)
   Genes: gvg:HMPREF0421_20896

30. tRNA-guanine:queuine tRNA-ribosyltransferase (rxn06485_c), EC 2.4.2.29
   Base Q + tRNA guanine ⇌ tRNA queuine + Guanine  (cytosol)
   Genes: gvh:HMPREF9231_0066

31. Cyanoglycoside glucohydrolase (rxn32425_c), EC 3.2.1.21
   Cyanoglycoside + H2O ⇌ Cyanohydrin + D-Glucose  (cytosol)
   Genes: now:GBF35_11770

32. B-Galactosidase (rxn29965_c), EC 3.2.1.108, 3.2.1.23
   Galactose + D-Glucose → LACT + H2O  (cytosol)
   Genes: lrs:PX52LOC_03356 or bbi:BBIF_0507

33. Udp Glucose Nad 6 Oxidoreductase (rxn31394_c)
   H2O + NAD + UDP-glucose → UDPglucuronate + NADH + 4 H+  (cytosol)
   Genes: sst:SSUST3_0748

34. Fructokinase (rxn33497_c), EC 2.7.1.1, 2.7.1.4
   ATP + D-Fructose ⇌ ADP + H+ + D-fructose-6-phosphate  (cytosol)
   Genes: gvh:HMPREF9231_0350

35. (E)-Octaprenyl-Diphosphate:Isopentenyl-Diphosphate Octaprenyltranstransferase (rxn05028_c), EC 2.5.1.-, 2.5.1.84, 2.5.1.85
   Isopentenyldiphosphate + Farnesylfarnesylgeraniol → Solanesyl diphosphate + PPi + H+  (cytosol)

36. OPPSYN-RXN (rxn38904_c), EC 2.5.1.-
   Isopentenyldiphosphate + Solanesyl diphosphate → (2E,6E,10E,14E,18E,22E,26E,30E,34E)-3,7,11,15,19,23,27,31,35,39-decamethyltetraconta-2,6,10,14,18,22,26,30,34,38-decaen-1-yl diphosphate + PPi + H+  (cytosol)

37. undecaprenyl-diphosphate synthase (rxn30322_c)
   Isopentenyldiphosphate + (2E,6E,10E,14E,18E,22E,26E,30E,34E)-3,7,11,15,19,23,27,31,35,39-decamethyltetraconta-2,6,10,14,18,22,26,30,34,38-decaen-1-yl diphosphate → PPi + H+ + Bactoprenyl diphosphate  (cytosol)

38. undecaprenyl-diphosphate synthase (rxn30323_c)
   (E,E,E,E,E,E,E,Z,Z) Decaprenyl diphosphate + Isopentenyldiphosphate ⇌ PPi + H+ + Bactoprenyl diphosphate  (cytosol)

39. CDP-Diacylglycerol pyrophostatase (n-C16:0) (rxn08202_c), EC 3.6.1.26
   CDP-1,2-dihexadecanoylglycerol + H2O ⇌ 1,2-dihexadecanoyl-sn-glycerol 3-phosphate + CMP + H+  (cytosol)

40. diacylglycerol kinase (n-C16:0) (rxn34879_c), EC 2.7.1.107
   ATP + 1,2-Diacyl-sn-glycerol dihexadecanoyl ⇌ ADP + 1,2-dihexadecanoyl-sn-glycerol 3-phosphate  (cytosol)

41. palmitoyl-1-acylglycerol-3-phosphate O-acyltransferase (rxn10211_c), EC 2.3.1.51
   Palmitoyl-CoA + 1-hexadecanoyl-sn-glycerol 3-phosphate ⇌ CoA + 1,2-dihexadecanoyl-sn-glycerol 3-phosphate  (cytosol)

42. Hydrogen selenide:NADP+ oxidoreductase (rxn06418_c), EC 1.8.1.2
   3 H2O + 3 NADPH + Selenide ⇌ 3 NADP + 10 H+ + Selenite  (cytosol)

43. Peptidoglycan synthesis (peptidoglycan_rxn)
   Undecaprenyl-diphospho-N-acetylmuramoyl-(N-acetylglucosamine)-L-alanyl-gamma-D-glutamyl-L-lysyl-D-alanyl-D-alanine + Undecaprenyl-diphospho-N-acetylmuramoyl--N-acetylglucosamine-L-ala-D-glu-meso-2-6-diaminopimeloyl-D-ala-D-ala + 4 ATP + H2O → generic peptidoglycan (mass) + Bactoprenyl diphosphate + 0.5 D-Alanine + 4 ADP + 4 Phosphate  (cytosol)

44. UDP-N-acetylmuramoyl-L-alanyl-D-gamma-glutamyl-meso-2,6-diaminopimelate-D-alanine L,D-carboxypeptidase (rxn09359_c)
   UDP-N-acetylmuramoyl-L-alanyl-D-gamma-glutamyl-meso-2,6-diaminopimelate-D-alanine + H2O ⇌ D-Alanine + UDP-N-acetylmuramoyl-L-alanyl-D-gamma-glutamyl-meso-2-6-diaminopimelate  (cytosol)

45. Gram positive cell wall biosynthesis (GmPos_cellwall)
   0.05 Teichoic acid + 1.5 generic peptidoglycan (mass) → Cell Wall polymer  (cytosol)

46. 5',5'''-P-1,P-4-tetraphosphate phosphorylase (rxn12854_c)
   ADP + GTP + H+ ⇌ H2O + Phosphate + AppppA  (cytosol)

47. myristoyl-UDP-glucosyltransferase (monoglucosyl) (rxn10281_c)
   1,2-Diacyl-sn-glycerol ditetradecanoyl + UDP-glucose ⇌ Monoglucosyl-1,2 dimyristoylglycerol + UDP  (cytosol)

48. Lipid composition (lipid_rxn)
   0.005 Phosphatidylglycerophosphate ditetradecanoyl + 0.005 Phosphatidylglycerophosphate dihexadecanoyl + 0.005 Diglucosyl-1,2 dimyristoylglycerol + 0.005 Phosphatidylglycerol dioctadecanoyl + 0.005 Diglucosyl-1,2 dipalmitoylglycerol + 0.005 Monoglucosyl-1,2 dipalmitoylglycerol + 0.005 Monoglucosyl-1,2 dimyristoylglycerol → Lipid  (cytosol)

49. myristoyl-UDP-glucosyltransferase (diglucosyl) (rxn10272_c)
   UDP-glucose + Monoglucosyl-1,2 dimyristoylglycerol ⇌ UDP + Diglucosyl-1,2 dimyristoylglycerol  (cytosol)

50. DNA replication (dna_rxn)
   dATP + 0.5 dCTP + TTP + 0.5 dGTP + 4 ATP + H2O → DNA replication + 4 ADP + 4 Phosphate + PPi  (cytosol)

51. glycerol-3-phosphate acyltransferase (C14:0) (rxn08547_c), EC 2.3.1.15
   Glycerol-3-phosphate + Myristoyl-ACP ⇌ 1-tetradecanoyl-sn-glycerol 3-phosphate + ACP  (cytosol)

52. 1-tetradecanoyl-sn-glycerol 3-phosphate O-acyltransferase (n-C14:0) (rxn08084_c), EC 2.3.1.51
   1-tetradecanoyl-sn-glycerol 3-phosphate + H+ + Myristoyl-ACP ⇌ 1,2-ditetradecanoyl-sn-glycerol 3-phosphate + ACP  (cytosol)

53. RXN-5741 (rxn24110_c), EC 6.2.1.20, 6.2.1.47
   ATP + octanoate + ACP ⇌ PPi + AMP + H+ + Octanoyl-ACP  (cytosol)

54. CDP-Diacylglycerol pyrophostatase (n-C14:0) (rxn08200_c), EC 3.6.1.26
   CDP-1,2-ditetradecanoylglycerol + H2O ⇌ 1,2-ditetradecanoyl-sn-glycerol 3-phosphate + CMP + H+  (cytosol)

55. diacylglycerol kinase (n-C14:0) (rxn08295_c), EC 2.7.1.107
   ATP + 1,2-Diacyl-sn-glycerol ditetradecanoyl ⇌ ADP + 1,2-ditetradecanoyl-sn-glycerol 3-phosphate  (cytosol)

56. Pyridoxal 5'-Phosphate Synthase (Glutamine Hydrolyzing) (rxn23024_c), EC 4.3.3.6
   NH3 + ribose-5-phosphate + Glyceraldehyde3-phosphate → 4 H2O + Phosphate + Pyridoxal phosphate + H+  (cytosol)

57. Benzoate,NADH:oxygen oxidoreductase (1,2-hydroxylating, (rxn00590_c), EC 1.14.12.10
   Benzoate + NADH + O2 → Catechol + NAD + CO2  (cytosol)

58. fatty-acid--CoA ligase (n-C24:0), peroxisomal (rxn09446_c)
   tetracosanoate + ATP + CoA → Lignoceroyl-CoA + PPi + AMP + H+  (cytosol)

59. fatty acid oxidation (tetradecansoyl-CoA), peroxisomal (rxn09463_c)
   3 H2O + 3 NAD + 3 O2 + 3 CoA + Lignoceroyl-CoA ⇌ 3 NADH + 3 Acetyl-CoA + 3 H2O2 + 3 H+ + strcoa  (cytosol)

60. Lumped Ornithine Synthesis (rxn33990_c), EC 1.2.1.38, 2.3.1.11, 2.6.1.11
   H2O + ATP + NADPH + Acetyl-CoA + 2 L-Glutamate → 2,5-Diaminopentanoate + NADP + ADP + Phosphate + CoA + 2-Oxoglutarate + Acetate  (cytosol)

61. ornithine carbamoyltransferase (rxn30043_c), EC 2.1.3.3
   Carbamoylphosphate + 2,5-Diaminopentanoate → Phosphate + H+ + Citrulline  (cytosol)

62. rxn40643_c, EC 1.14.14.47
   3 Reduced-flavodoxins + 4 O2 + 2 L-Arginine + 4 H+ ⇌ 2 NO + 3 Oxidized-flavodoxins + 4 H2O + 2 Citrulline  (cytosol)

63. Fatty acid oxidation (double bond on odd num. carbon), peroxisomal (rxn09471_c)
   6 H2O + 6 NAD + 5 O2 + 6 CoA + Tetradecenoyl-CoA ⇌ 6 NADH + 7 Acetyl-CoA + 5 H2O2 + 7 H+  (cytosol)

64. stearoyl-1-acylglycerol-3-phosphate O-acyltransferase (rxn10213_c), EC 2.3.1.51
   H+ + strcoa + 1-octadecanoyl-sn-glycerol 3-phosphate ⇌ CoA + 1,2-dioctadecanoyl-sn-glycerol 3-phosphate  (cytosol)

65. cardiolipin hydrolase (periplasm, n-C18:0) (rxn08224_c)
   cardiolipin tetraoctadecanoyl + H2O ⇌ 1,2-dioctadecanoyl-sn-glycerol 3-phosphate + Phosphatidylglycerol dioctadecanoyl  (cytosol)

66. cardiolipin synthase (periplasmic, n-C18:0) (rxn08231_c)
   2 Phosphatidylglycerol dioctadecanoyl ⇌ Glycerol + cardiolipin tetraoctadecanoyl  (cytosol)

67. Phosphatidylglycerol synthase (n-C14:0) (rxn09109_c), EC 2.7.8.5
   Glycerol-3-phosphate + CDP-1,2-ditetradecanoylglycerol ⇌ CMP + Phosphatidylglycerophosphate ditetradecanoyl  (cytosol)

68. UTP:Sedoheptulose 7-phosphate 1-phosphotransferase (rxn01347_c), EC 2.7.1.11
   UTP + Sedoheptulose7-phosphate ⇌ UDP + H+ + Sedoheptulose 1,7-bisphosphate  (cytosol)

69. CTP:Sedoheptulose 7-phosphate 1-phosphotransferase (rxn01346_c), EC 2.7.1.11
   CTP + Sedoheptulose7-phosphate ⇌ H+ + CDP + Sedoheptulose 1,7-bisphosphate  (cytosol)

70. aminopeptidase (pro-gly) (rxn08133_c), EC 3.4.11.2
   L-Prolinylglycine + H2O → Glycine + 2 H+ + L-Proline  (cytosol)

71. palmitoyl-UDP-glucosyltransferase (monoglucosyl) (rxn10280_c)
   1,2-Diacyl-sn-glycerol dihexadecanoyl + UDP-glucose ⇌ UDP + Monoglucosyl-1,2 dipalmitoylglycerol  (cytosol)

72. palmitoyl-UDP-glucosyltransferase (diglucosyl) (rxn10271_c)
   Monoglucosyl-1,2 dipalmitoylglycerol + UDP-glucose ⇌ Diglucosyl-1,2 dipalmitoylglycerol + UDP  (cytosol)

73. UDP-N-acetylmuramate:L-alanyl-gamma-D-glutamyl-meso-diaminopimelate-D-alanine ligase (rxn09360_c)
   ATP + UDP-MurNAc + L-alanine-D-glutamate-meso-2,6-diaminoheptanedioate-D-alanine ⇌ UDP-N-acetylmuramoyl-L-alanyl-D-gamma-glutamyl-meso-2,6-diaminopimelate-D-alanine + ADP + Phosphate + H+  (cytosol)

74. Glycerol-3-Phosphate: Acyl-Coa Acyltransferase (16:0) (rxn10202_c), EC 2.3.1.15
   H+ + Glycerol-3-phosphate + Palmitoyl-CoA ⇌ 1-hexadecanoyl-sn-glycerol 3-phosphate + CoA  (cytosol)

75. Aldehyde Dehydrogenase [Nad(P)+] (rxn36497_c), EC 1.2.1.3, 1.2.1.5
   octanoate + NADH → H2O + NAD + 6 H+ + alpha-Tolualdehyde  (cytosol)

76. RNA transcription (rna_rxn)
   0.5 CTP + 0.5 UTP + 2 ATP + 0.5 GTP + H2O → RNA transcription + 2 ADP + 2 Phosphate + PPi  (cytosol)

77. L-Aspartate:ammonia ligase (ADP-forming) (rxn00339_c), EC 6.3.1.4
   ATP + NH3 + L-Aspartate → L-Asparagine + ADP + Phosphate + H+  (cytosol)

78. Protoporphyrinogen oxidase (rxn32239_c), EC 1.3.3.4
   3 O2 + 6 H+ + ProtoporphyrinogenIX ⇌ 6 H2O + Protoporphyrin  (cytosol)

79. protoporphyrinogen oxidase anaerobic (rxn13893_c)
   ProtoporphyrinogenIX ⇌ 6 H+ + Protoporphyrin  (cytosol)

80. Nicotinate Nucleotide Pyrophosphate Phosphoribosyltransferase Carboxylating (rxn31437_c)
   H+ + 5 PRPP + 3 Quinolinate → 6 PPi + 13 CO + 3 Nicotinate ribonucleotide  (cytosol)

81. Sodium Pump (rxn18910_c), EC 3.6.3.9, 7.2.2.l
   H2O [extracellular] + ATP [cytosol] + 2 K+ [extracellular] + 3 Na+ [extracellular] ⇌ ADP [cytosol] + Phosphate [cytosol] + H+ [cytosol] + 2 K+ [cytosol] + 3 Na+ [cytosol]

82. Decaprenyl diphosphate synthase (rxn39069_c)
   7 Isopentenyldiphosphate + Farnesyldiphosphate ⇌ 7 PPi + 7 H+ + (E,E,E,E,E,E,E,Z,Z) Decaprenyl diphosphate  (cytosol)

83. Phosphatidylglycerol synthase (n-C16:0) (rxn09111_c), EC 2.7.8.5
   Glycerol-3-phosphate + CDP-1,2-dihexadecanoylglycerol ⇌ CMP + Phosphatidylglycerophosphate dihexadecanoyl  (cytosol)

84. Teichoic acid biosynthesis (teichoicacid_rxn)
   N-Acetyl-beta-D-mannosaminyl-1,4-N-acetyl-D- glucosaminyldiphosphoundecaprenol + CDPglycerol → CMP + Teichoic acid  (cytosol)

85. acyl carrier protein synthase, mitochondrial (rxn09532_c)
   H2O + CoA → Adenosine 3-5-bisphosphate + 2 H+ + Phosphopantetheine  (cytosol)

86. 3'(2'),5'-BISPHOSPHATE-NUCLEOTIDASE-RXN (rxn32810_c), EC 3.1.3.7
   H2O + Adenosine 3-5-bisphosphate → Phosphate + AMP  (cytosol)
   Genes: dal:Dalk_2742 or gvg:HMPREF0421_20492 or kst:KSMBR1_2007

87. indolepyruvate ferredoxin oxidoreductase (phenylpyvurate) (rxn10562_c)
   2 ferredoxin (oxidized) 2[4Fe-4S] + CoA + Phenylpyruvate ⇌ 2 ferredoxin (reduced) 2[4Fe-4S] + CO2 + H+ + Phenylacetyl-CoA  (cytosol)

88. nitrogenase (rxn10580_c)
   32 H2O + 32 ATP + N2 + 8 ferredoxin (reduced) 2[4Fe-4S] ⇌ 32 ADP + 32 Phosphate + 2 NH3 + 22 H+ + H2 + 8 ferredoxin (oxidized) 2[4Fe-4S]  (cytosol)

89. rxn41598_c, EC 1.18.6.2
   40 H2O + 40 ATP + N2 + 12 Reduced-ferredoxins ⇌ 40 ADP + 40 Phosphate + 2 NH3 + 26 H+ + 3 H2 + 12 Oxidized-ferredoxins  (cytosol)

90. rxn41785_c, EC 1.17.1.11
   NAD + 2 Formate + 2 Oxidized-ferredoxins ⇌ NADH + 2 CO2 + H+ + 2 Reduced-ferredoxins  (cytosol)

Genes: azt:TSH58p_03810, gak:X907_0578, rpe:RPE_1761, pmob:HG718_01310, abq:ABAZ39_06030, gvg:HMPREF0421_20243, gvg:HMPREF0421_20579, pfla:Pflav_073950, gvg:HMPREF0421_21031, cgrn:4412665_01849, mro:MROS_1678, lacy:A4V08_23345, gvg:HMPREF0421_20414, gvg:HMPREF0421_21326, gvh:HMPREF9231_0993, acp:A2cp1_0458, dto:TOL2_C38020, cap:CLDAP_13880, pcay:FRD00_28285, bmx:BMS_2753, mbu:Mbur_1899, dal:Dalk_2742, gvg:HMPREF0421_20492, kst:KSMBR1_2007, lagg:B0E33_10030, vei:Veis_0353, aft:BBF96_05200, lpar:FAM21731_01288, cth:Cthe_0605, aur:HMPREF9243_1865, gvg:HMPREF0421_20382, con:TQ29_09885, gva:HMPREF0424_1119, gvh:HMPREF9231_0802, scd:Spica_1403, gvg:HMPREF0421_21230, gvg:HMPREF0421_20896, gvh:HMPREF9231_0066, now:GBF35_11770, lrs:PX52LOC_03356, bbi:BBIF_0507, sst:SSUST3_0748, gvh:HMPREF9231_0350